AGORA2 Staphylococcus aureus M1198: Starch and sucrose metabolism
Organism: Staphylococcus aureus M1198
5 reactions and 3 genes.

1. beta-fructofuranosidase (FFSD), EC 3.2.1.26
   H2O + Sucrose 6-phosphate → D-Fructose + D-Glucose 6-phosphate  (cytosol)

2. Alpha-Glucosidase (MALT), EC 3.2.1.20
   H2O + Maltose → 2 D-glucose  (cytosol)
   Genes: U73_RS07010

3. maltose-6-phosphate hydrolase (MALT6PH), EC 3.2.1.122
   H2O + Maltose 6-phosphate → D-Glucose 6-phosphate + D-glucose  (cytosol)

4. maltose O-acetyltransferase (MALTATr), EC 2.3.1.79
   Acetyl-CoA + Maltose ⇌ Acetyl-maltose + CoA  (cytosol)
   Genes: U73_RS12495

5. trehalose-6-phosphate hydrolase (TRE6PH), EC 3.2.1.93
   H2O + alpha,alpha-Trehalose 6-phosphate → D-Glucose 6-phosphate + D-glucose  (cytosol)
   Genes: U73_RS15425

Genes: U73_RS07010, U73_RS12495, U73_RS15425